Fructose and mannose metabolism in Acinetobacter baumannii AB 909 02 7
Subsystem of AGORA2 Acinetobacter baumannii AB 909 02 7, a genome-scale metabolic model of Acinetobacter baumannii AB 909 02 7, version 2.01. It holds 4 reactions and 5 genes.

1. D-Fructose 1-Phosphate D-Glyceraldehyde-3-Phosphate-Lyase (FBA2), EC 4.1.2.13
   D-Fructose 1-phosphate ⇌ Dihydroxyacetone phosphate + D-Glyceraldehyde  (cytosol)
   Genes: B766_RS0117930

2. Phosphomannomutase (PMANM), EC 5.4.2.8
   D-Mannose 1-phosphate ⇌ D-Mannose 6-phosphate  (cytosol)
   Genes: B766_RS0102145 or B766_RS0113735

3. Mannose-6-Phosphate Isomerase (MAN6PI), EC 5.3.1.8
   D-Mannose 6-phosphate ⇌ D-Fructose 6-phosphate  (cytosol)
   Genes: B766_RS0114195

4. sorbitol-6-phosphate dehydrogenase (SBTPD), EC 1.1.1.140
   Nicotinamide adenine dinucleotide + D-Sorbitol 6-phosphate ⇌ D-Fructose 6-phosphate + proton + Nicotinamide adenine dinucleotide - reduced  (cytosol)
   Genes: B766_RS0113625